Terpenoid backbone biosynthesis in Alkalithermobacter paradoxus
Subsystem of 29349.0 (lanl/friendlyNets), a genome-scale metabolic model of Alkalithermobacter paradoxus. It holds 13 reactions and 7 genes.
The model file names no subsystems; reactions are grouped by the subsystem or pathway that their identifiers have in BiGG, VMH, KEGG or MetaCyc, so a group may be only a fragment of its pathway.

- 2-C-methyl-D-erythritol4-phosphate + NADP ⇌ 1-deoxy-D-xylulose5-phosphate + NADPH + H+ in the cytosol. 1-Deoxy-D-xylulose-5-phosphate isomeroreductase (EC 1.1.1.267), encoded by WP_079410739.1.
- CTP + 2-C-methyl-D-erythritol4-phosphate → PPi + 4--cytidine5-diphospho-2-C-methyl-D-erythritol in the cytosol. CTP: 2-C-Methyl-D-erythritol 4-phosphate cytidylyltransferase (EC 2.7.7.60), encoded by WP_079413418.1.
- 4--cytidine5-diphospho-2-C-methyl-D-erythritol + ATP → ADP + H+ + 2-phospho-4--cytidine5-diphospho-2-C-methyl-D-erythritol in the cytosol. ATP:4-(Cytidine 5'-diphospho)-2-C-methyl-D-erythritol 2-phosphotransferase (EC 2.7.1.148), encoded by WP_143715458.1.
- 2-phospho-4--cytidine5-diphospho-2-C-methyl-D-erythritol ⇌ 2-C-methyl-D-erythritol2-4-cyclodiphosphate + CMP in the cytosol. 2-Phospho-4-(cytidine 5'-diphospho)-2-C-methyl-D-erythritol CMP-lyase (cyclizing) (EC 4.6.1.12), encoded by WP_079413416.1.
- 2 H+ + 2-C-methyl-D-erythritol2-4-cyclodiphosphate + 2 Reducedferredoxin → H2O + 1-Hydroxy-2-methyl-2-butenyl 4-diphosphate + 2 Oxidizedferredoxin in the cytosol. (E)-4-hydroxy-3-methylbut-2-en-1-yl-diphosphate:oxidized ferredoxinoxidoreductase (hydrating) (EC 1.17.7.1), no gene assigned.
- 1-Hydroxy-2-methyl-2-butenyl 4-diphosphate + NADH + H+ → DMAPP + H2O + NAD in the cytosol. 1-hydroxy-2-methyl-2-(E)-butenyl 4-diphosphate reductase (dmpp) (EC 1.17.1.2), encoded by WP_079410858.1.
- Isopentenyldiphosphate + DMAPP → PPi + H+ + Geranyldiphosphate in the cytosol. Dimethylallyl-diphosphate:isopentenyl-diphosphate (EC 2.5.1.1), no gene assigned.
- Geranyldiphosphate + Isopentenyldiphosphate → PPi + H+ + Farnesyldiphosphate in the cytosol. Geranyl-diphosphate:isopentenyl-diphosphate geranyltrans-transferase (EC 2.5.1.10), encoded by WP_079410375.1.
- 4 Isopentenyldiphosphate + Farnesyldiphosphate → 4 PPi + 4 H+ + all-trans-Heptaprenyl diphosphate in the cytosol. (2E,6E)-farnesyl-diphosphate:isopentenyl-diphosphate farnesyltranstransferase (adding 4 isopentenyl units) (EC 2.5.1.30), encoded by WP_079411401.1.
- NADPH + H+ + 1-Hydroxy-2-methyl-2-butenyl 4-diphosphate → H2O + NADP + Isopentenyldiphosphate in the cytosol. isopentenyl-diphosphate:NAD(P)+ oxidoreductase (EC 1.17.1.2), encoded by WP_079410858.1.
- 7 Isopentenyldiphosphate + trans,trans,cis-Geranylgeranyl diphosphate → 7 PPi + 7 H+ + Bactoprenyl diphosphate in the cytosol. (2E,6E)-farnesyl-diphosphate:isopentenyl-diphosphate cistransferase (adding 8 isopentenyl units) (EC 2.5.1.31), no gene assigned.
- Protein C-terminal S-farnesyl-L-cysteine methyl ester + S-Adenosyl-homocysteine → Protein C-terminal S-farnesyl-L-cysteine + S-Adenosyl-L-methionine in the cytosol. S-Adenosyl-L-methionine:protein-C-terminal-S-farnesyl-L-cysteine O-methyltransferase (EC 2.1.1.100), no gene assigned.
- H+ + Methanol + Protein C-terminal S-farnesyl-L-cysteine → H2O + Protein C-terminal S-farnesyl-L-cysteine methyl ester in the cytosol. prenylcycteine methylesterase (EC 3.1.1.-), no gene assigned.